Lactobacillus reuteri strain 609e (Tjmoutinho/Lactobacillus): Fatty acid elongation
Organism: Limosilactobacillus reuteri
13 reactions and 2 genes.
The model file names no subsystems; reactions are grouped by the subsystem or pathway that their identifiers have in BiGG, VMH, KEGG or MetaCyc, so a group may be only a fragment of its pathway.

1. (S)-3-Hydroxyhexadecanoyl-CoA:NAD+ oxidoreductase, EC 1.1.1.211, 1.1.1.35
   NAD + (S)-3-Hydroxyhexadecanoyl-CoA <-> NADH + H+ + 3-Oxopalmitoyl-CoA  (cytosol)
   Genes: 1598_._318_._peg_._133 or 1598_._318_._peg_._133

2. myristoyl-CoA:acetylCoA C-myristoyltransferase, EC 2.3.1.155, 2.3.1.16
   Acetyl-CoA + Myristoyl-CoA <-> CoA + 3-Oxopalmitoyl-CoA  (cytosol)
   Genes: 1598_._318_._peg_._2038

3. Hexanoyl-CoA:acetyl-CoA C-acyltransferase, EC 2.3.1.16
   Acetyl-CoA + Hexanoyl-CoA <-> CoA + 3-Oxooctanoyl-CoA  (cytosol)
   Genes: 1598_._318_._peg_._2038

4. (S)-Hydroxyoctanoyl-CoA:NAD+ oxidoreductase, EC 1.1.1.211, 1.1.1.35
   NAD + (S)-Hydroxyoctanoyl-CoA <-> NADH + H+ + 3-Oxooctanoyl-CoA  (cytosol)
   Genes: 1598_._318_._peg_._133 or 1598_._318_._peg_._133

5. (S)-3-Hydroxytetradecanoyl-CoA:NAD+ oxidoreductase, EC 1.1.1.211, 1.1.1.35
   NAD + (S)-3-Hydroxytetradecanoyl-CoA <-> NADH + H+ + 3-Oxotetradecanoyl-CoA  (cytosol)
   Genes: 1598_._318_._peg_._133 or 1598_._318_._peg_._133

6. Lauroyl-CoA:acetyl-CoA C-acyltransferase, EC 2.3.1.16
   Acetyl-CoA + Lauroyl-CoA <-> CoA + 3-Oxotetradecanoyl-CoA  (cytosol)
   Genes: 1598_._318_._peg_._2038

7. (S)-Hydroxydecanoyl-CoA:NAD+ oxidoreductase, EC 1.1.1.211, 1.1.1.35
   NAD + (S)-Hydroxydecanoyl-CoA <-> NADH + H+ + 3-Oxodecanoyl-CoA  (cytosol)
   Genes: 1598_._318_._peg_._133 or 1598_._318_._peg_._133

8. Octanoyl-CoA:acetyl-CoA C-acyltransferase, EC 2.3.1.16
   Acetyl-CoA + Octanoyl-CoA <-> CoA + 3-Oxodecanoyl-CoA  (cytosol)
   Genes: 1598_._318_._peg_._2038

9. Decanoyl-CoA:acetyl-CoA C-acyltransferase, EC 2.3.1.16
   Acetyl-CoA + Decanoyl-CoA <-> CoA + 3-Oxododecanoyl-CoA  (cytosol)
   Genes: 1598_._318_._peg_._2038

10. (S)-3-Hydroxydodecanoyl-CoA:NAD+ oxidoreductase, EC 1.1.1.211, 1.1.1.35
   NAD + (S)-3-Hydroxydodecanoyl-CoA <-> NADH + H+ + 3-Oxododecanoyl-CoA  (cytosol)
   Genes: 1598_._318_._peg_._133 or 1598_._318_._peg_._133

11. (3S)-3-Hydroxyacyl-CoA:NAD+ oxidoreductase, EC 1.1.1.-, 1.1.1.211, 1.1.1.35
   NAD + (S)-3-Hydroxyacyl-CoA <-> NADH + H+ + 3-Oxoacyl-CoA  (cytosol)
   Genes: 1598_._318_._peg_._133

12. (S)-Hydroxyhexanoyl-CoA:NAD+ oxidoreductase, EC 1.1.1.211, 1.1.1.35
   NAD + (S)-Hydroxyhexanoyl-CoA <-> NADH + H+ + 3-Oxohexanoyl-CoA  (cytosol)
   Genes: 1598_._318_._peg_._133 or 1598_._318_._peg_._133

13. butanoyl-CoA:acetyl-CoA C-butanoyltransferase, EC 2.3.1.16, 2.3.1.9
   Acetyl-CoA + Butyryl-CoA <-> CoA + 3-Oxohexanoyl-CoA  (cytosol)
   Genes: 1598_._318_._peg_._2038 or 1598_._318_._peg_._2038